One subsystem of Path2Models BMID000000140650, a genome-scale metabolic model of Chloroflexus aurantiacus (strain ATCC 29364 / DSM 637 / Y-400-fl): 1 reaction and 1 gene.
The model assigns no subsystems; reactions are grouped by the KEGG pathway of their KEGG reaction, so a group may be only a fragment of its pathway. Arrows are two-way because the pipeline did not curate directions.

1. sedoheptulose-7-phosphate:D-glyceraldehyde-3-phosphate glycolaldehydetransferase, EC 2.2.1.-, 2.2.1.1
   sedoheptulose 7-phosphate(2-) + 1-deoxy-1-imino-D-erythrose 4-phosphate <=> 3-amino-3-deoxy-D-fructose 6-phosphate + D-ribose 5-phosphate  (intracellular)
   Genes: Chy400_1975

Subsystem: Biosynthesis of ansamycins